AGORA 1.03 Akkermansia muciniphila ATCC BAA-835, a genome-scale metabolic model of Akkermansia muciniphila ATCC BAA-835: subsystems with one or two reactions

- 4-nitrophenyl phosphate(2-) + Water → proton + hydrogenphosphate + 4-Hydroxynitrobenzene, p-Nitrophenol in the cytosol. 4-Nitrophenyl phosphate phosphohydrolase, encoded by 349741.23.peg.1029.
- Benzamide + Water → benzoate + Ammonium in the cytosol. Acylamide aminohydrolase, encoded by 349741.23.peg.2520.
Subsystem: Aminobenzoate degradation

- methanol + Nicotinamide adenine dinucleotide ⇌ formaldehyde + proton + Nicotinamide adenine dinucleotide - reduced in the cytosol. Alcohol Dehydrogenase (Methanol) (EC 1.1.1.244), no gene assigned.
- carbon dioxide + Water ⇌ proton + Bicarbonate in the cytosol. Carboxylic Acid Dissociation, no gene assigned.
Subsystem: Miscellaneous

- formaldehyde + Water + Nicotinamide adenine dinucleotide → Formate + 2 proton + Nicotinamide adenine dinucleotide - reduced in the cytosol. aldehyde dehydrogenase (formaldehyde, NAD) (EC 1.2.1.46), no gene assigned.
Subsystem: Methane metabolism

- L-cysteinylglycine + Water → L-cysteine + Glycine in the cytosol. Alanyl Aminopeptidase (Cys-Gly) (EC 3.4.11.1, 3.4.11.2, 3.4.11.23), encoded by 349741.23.peg.1107.
- L-cysteinylglycine + L-glutamate(1-) → Reduced glutathione + Water in the cytosol. Gamma-glutamyltransferase, no gene assigned.
Subsystem: Glutathione metabolism

- L-aspartate(1-) + proton → beta-alanine + carbon dioxide in the cytosol. Aspartate 1-Decarboxylase (EC 4.1.1.11, 4.1.1.15), encoded by 349741.23.peg.878.
Subsystem: beta-Alanine metabolism

- 2-Carboxy-2,5-dihydro-5-oxofuran-2-acetate + proton → 5-Oxo-4,5-dihydrofuran-2-acetate + carbon dioxide in the cytosol. 4-carboxymuconolactone decarboxylase (EC 4.1.1.44), encoded by 349741.23.peg.2143.
Subsystem: Benzoate degradation

- dTTP + D-Glucose 1-phosphate + proton → dTDP-glucose(2-) + Diphosphate in the cytosol. Glucose-1-Phosphate Thymidylyltransferase (EC 2.7.7.24), encoded by 349741.23.peg.250.
- dTDP-glucose(2-) → dTDP-4-dehydro-6-deoxy-alpha-D-glucose(2-) + Water in the cytosol. DTDPglucose 4, 6-Dehydratase (EC 4.2.1.46), encoded by 349741.23.peg.2045 or 349741.23.peg.251.
Subsystem: Nucleotide sugar metabolism

- L-Glutamyl-tRNA(Glu) + proton + Nicotinamide adenine dinucleotide phosphate - reduced → L-Glutamate 1-semialdehyde + Nicotinamide adenine dinucleotide phosphate + tRNA (Glu) in the cytosol. glutamyl-tRNA reductase (EC 1.2.1.70), encoded by 349741.23.peg.117.
- ATP + L-glutamate(1-) + tRNA (Glu) → AMP + L-Glutamyl-tRNA(Glu) + Diphosphate in the cytosol. Glutamyl-tRNA synthetase (EC 6.1.1, 6.1.1.17, 6.1.1.24), encoded by 349741.23.peg.2239.
Subsystem: tRNA Charging

- Water + Diphosphate → proton + 2 hydrogenphosphate in the cytosol. Inorganic Diphosphatase (EC 3.6.1.1), encoded by 349741.23.peg.1445.
Subsystem: Oxidative phosphorylation

- Nicotinamide adenine dinucleotide phosphate + Protein dithiol ⇌ proton + Nicotinamide adenine dinucleotide phosphate - reduced + Protein disulfide in the cytosol. NADPH protein-disulfide oxidoreductase, encoded by 349741.23.peg.397.
- Water + Peptide-L-methionine + Oxidized thioredoxin ⇌ Peptide-L-methionine (R)-S-oxide + Reduced thioredoxin in the cytosol. Peptide-methionine thioredoxin-disulfide S-oxidoreductase, encoded by 349741.23.peg.1566 or 349741.23.peg.1074.
Subsystem: Others

- ATP + Lipoate ⇌ lipoyl-AMP(1-) + Diphosphate in the cytosol. RE1944 (EC 2.7.7.63, 6.3.1.20), encoded by 349741.23.peg.1807.
Subsystem: Lipoate metabolism